A KEGG organism pathway
Organism: Streptococcus pyogenes Manfredo (serotype M5) (Prokaryotes > Bacteria > Bacilli > Streptococcus)
Projected from a reference pathway through KEGG orthologs, so not all of it need apply to this organism.

Genes
* rgpG (SpyM50219): putative glycosyl transferase [K02851; EC 2.7.8.33, 2.7.8.35]
* cysE (SpyM51631): serine acetyltransferase [K00640; EC 2.3.1.30]

Name of this pathway: Exopolysaccharide biosynthesis - Streptococcus pyogenes Manfredo (serotype M5)
KEGG pathway spf00543
Class: Metabolism > Glycan biosynthesis and metabolism

Extracellular polysaccharides or exopolysaccharides (EPS) are diverse macromolecules synthesized by microorganisms and secreted into the surrounding environment. Major parts of biofilms for bacterial communities are formed by exopolysaccharides, such as colonic acid, alginate, Psl polysaccharide, poly-N-acetyl-glucosamine and vibrio polysaccharide. Other examples of EPSs include amylovoran and stewartan in plant-pathogenic bacteria, as well as industrially used xanthan.
